SRR9220282.asm1 (Gibbons-Lab/2021_microbiome_course_data): Transport, solvent extrusion
Organism: an organism or community that the file does not name
3 reactions and 1 gene.
The model file names no subsystems; reactions are grouped by the subsystem or pathway that their identifiers have in BiGG, VMH, KEGG or MetaCyc, so a group may be only a fragment of its pathway.

1. Chloramphenicol extrusion via ABC system
   ATP [cytosol] + Chloramphenicol [cytosol] + H2O [cytosol] -> ADP [cytosol] + Chloramphenicol [extracellular space] + H+ [cytosol] + Phosphate [cytosol]
   Genes: k141_73_37

2. Indole 3 acetic acid export  periplasm
   H+ [periplasm] + Indole 3 acetate [cytosol] -> H+ [cytosol] + Indole 3 acetate [periplasm]

3. Phenylethanol extrusiont via ABC system
   ATP [cytosol] + H2O [cytosol] + Phenylethyl alcohol [cytosol] -> ADP [cytosol] + H+ [cytosol] + Phenylethyl alcohol [extracellular space] + Phosphate [cytosol]
   Genes: k141_73_37